One subsystem of Pelagibacter ubique HTCC1062 SEED model (ModelSEED/ProjectNotebooks), a genome-scale metabolic model of Candidatus Pelagibacter ubique HTCC1062: 4 reactions and 5 genes.

1. ATP:L-aspartate 4-phosphotransferase, EC 2.7.2.4
   ATP + L-Aspartate + H+ <=> ADP + 4-Phospho-L-aspartate  (cytosol)
   Genes: peg.881

2. L-Aspartate-4-semialdehyde:NADP+ oxidoreductase (phosphorylating), EC 1.2.1.11
   NADPH + 4-Phospho-L-aspartate => NADP + Phosphate + L-Aspartate4-semialdehyde  (cytosol)
   Genes: peg.1268

3. L-Homoserine:NAD+ oxidoreductase, EC 1.1.1.3
   NAD + L-Homoserine <=> NADH + H+ + L-Aspartate4-semialdehyde  (cytosol)
   Genes: (peg.1236) or (peg.914)

4. O-Phospho-L-homoserine phospho-lyase (adding water), EC 4.2.3.1
   H2O + O-Phospho-L-homoserine => Phosphate + H+ + L-Threonine  (cytosol)
   Genes: peg.787

Subsystem: Threonine and Homoserine Biosynthesis